One subsystem of Generated by homology with MetaCyc database (JunGeng/Microbiota-D3), a genome-scale metabolic model of Streptococcus gordonii str. Challis substr. CH1: 4 reactions and 5 genes.

- L-histidine -> ammonium + urocanate in the system. histidase (EC 4.3.1.3), encoded by WP_096755422.1. Rhea 21233; KEGG R01168.
- urocanate + H2O -> 4-imidazolone-5-propanoate in the system. urocanase (EC 4.2.1.49), encoded by hutU [WP_008809790.1]. Rhea 13103; KEGG R02914.
- 4-imidazolone-5-propanoate + H2O -> N-formimino-L-glutamate in the system. imidazolone-5-propionate hydrolase;imidazole propionase;imidazolonepropionase (EC 3.5.2.7), encoded by WP_012130839.1. PMID 16990261. Rhea 23663; KEGG R02288.
- 5-10-METHENYL-THF-GLU-N + H2O <-> FORMYL-THF-GLU-N + H+ in the system. methenyl tetrahydrofolate cyclohydrolase;methenyltetrahydrofolate cyclohydrolase;5,10-methenyltetrahydrofolate 5-hydrolase (decyclizing);5,10-methenyl-tetrahydropteroyl-[gamma-Glu] 5-hydrolase (decyclizing) (EC 3.5.4.9), encoded by WP_012000162.1 or WP_012130841.1. Rhea 23703; KEGG R01655.

Subsystem: L-histidine degradation III